# Cardiolipin Biosynthesis CL(8:0/12:0/i-13:0/22:0) (SMP0227350)

Organism: Homo sapiens
Category: Metabolite Pathway / Metabolic

## Description
Cardiolipin (CL) is an important component of the inner mitochondrial membrane where it constitutes about 20% of the total lipid composition. It is essential for the optimal function of numerous enzymes that are involved in mitochondrial energy metabolism (Wikipedia). Cardiolipin biosynthesis occurs mainly in the mitochondria, but there also exists an alternative synthesis route for CDP-diacylglycerol that takes place in the endoplasmic reticulum. This second route may supplement this pathway. All membrane-localized enzymes are coloured dark green in the image. First, dihydroxyacetone phosphate (or glycerone phosphate) from glycolysis is used by the cytosolic enzyme glycerol-3-phosphate dehydrogenase [NAD(+)] to synthesize sn-glycerol 3-phosphate. Second, the mitochondrial outer membrane enzyme glycerol-3-phosphate acyltransferase esterifies an acyl-group to the sn-1 position of sn-glycerol 3-phosphate to form 1-acyl-sn-glycerol 3-phosphate (lysophosphatidic acid or LPA). Third, the enzyme 1-acyl-sn-glycerol-3-phosphate acyltransferase converts LPA into phosphatidic acid (PA or 1,2-diacyl-sn-glycerol 3-phosphate) by esterifying an acyl-group to the sn-2 position of the glycerol backbone. PA is then transferred to the inner mitochondrial membrane to continue cardiolipin synthesis. Fourth, magnesium-dependent phosphatidate cytidylyltransferase catalyzes the conversion of PA into CDP-diacylglycerol. Fifth, CDP-diacylglycerol--glycerol-3-phosphate 3-phosphatidyltransferase synthesizes phosphatidylglycerophosphate (PGP). Sixth, phosphatidylglycerophosphatase and protein-tyrosine phosphatase dephosphorylates PGP to form phosphatidylglycerol (PG). Last, cardiolipin synthase catalyzes the synthesis of cardiolipin by transferring a phosphatidyl group from a second CDP-diacylglycerol to PG. It requires a divalent metal cation cofactor.

## Reactions among these elements
1. Dihydroxyacetone phosphate + NADH => Glycerol 3-phosphate + NAD; catalyst: Glycerol-3-phosphate dehydrogenase [NAD(+)], cytoplasmic (GPD1)
2. Octanoyl-CoA + Glycerol 3-phosphate => Coenzyme A + LysoPA(8:0/0:0); catalyst: Glycerol-3-phosphate acyltransferase (GPAM)
3. LysoPA(8:0/0:0) + Lauroyl-CoA => Coenzyme A + PA(8:0/12:0); catalyst: 1-Acyl-sn-glycerol-3-phosphate acyltransferase epsilon

## Proteins
Glycerol-3-phosphate dehydrogenase [NAD(+)], cytoplasmic (GPD1, P21695); 1-Acyl-sn-glycerol-3-phosphate acyltransferase epsilon (AGPAT5, Q9NUQ2); Phosphatidate cytidylyltransferase 2 (CDS2, O95674); CDP-diacylglycerol--glycerol-3-phosphate 3-phosphatidyltransferase, mitochondrial (PGS1, Q32NB8); Phosphatidylglycerophosphatase and protein-tyrosine phosphatase 1 (PTPMT1, Q8WUK0); Cardiolipin synthase (CRLS1, Q9UJA2); Glycerol-3-phosphate acyltransferase

## Genes in the diagram
GPAM

## Metabolites
Coenzyme A; Cytidine monophosphate; Cytidine triphosphate; Dihydroxyacetone phosphate; Glycerol 3-phosphate; Hydrogen Ion; Lauroyl-CoA; LysoPA(8:0/0:0); NAD; NADH; Octanoyl-CoA; PA(8:0/12:0); PG(16:0/16:0); Phosphate; Pyrophosphate; Water

## References
PMID 16678169, PMID 21173190, PMID 22409430, PMID 16460752, PMID 24549054, PMID 7772607, PMID 14702039, PMID 17974005